blankName (saracardoso/Metabolic_Models): Transport reactions (part 16 of 21)
Organism: Homo sapiens
4034 reactions and 586 genes.

3043. Transport of MetMetIle, Extracellular (MAR10872)
   H+ [extracellular] + Methionyl-Methionyl-Isoleucine [extracellular] → H+ [cytosol] + Methionyl-Methionyl-Isoleucine [cytosol]
   Genes: SLC15A1 or SLC15A2 Closed in the default model.

3044. Transport of MetPheArg, Extracellular (MAR10873)
   H+ [extracellular] + Methionyl-Phenylalanyl-Arginine [extracellular] → H+ [cytosol] + Methionyl-Phenylalanyl-Arginine [cytosol]
   Genes: SLC15A1 or SLC15A2 Closed in the default model.

3045. Transport of MetTrpPhe, Extracellular (MAR10874)
   H+ [extracellular] + Methionyl-Tryptophanyl-Phenylalanine [extracellular] → H+ [cytosol] + Methionyl-Tryptophanyl-Phenylalanine [cytosol]
   Genes: SLC15A1 or SLC15A2 Closed in the default model.

3046. Transport of PheAsnMet, Extracellular (MAR10875)
   H+ [extracellular] + Phenylalanyl-Asparaginyl-Methionine [extracellular] → H+ [cytosol] + Phenylalanyl-Asparaginyl-Methionine [cytosol]
   Genes: SLC15A1 or SLC15A2 Closed in the default model.

3047. Transport of PheAsp, Extracellular (MAR10876)
   H+ [extracellular] + Phenylalanyl-Aspartate [extracellular] → H+ [cytosol] + Phenylalanyl-Aspartate [cytosol]
   Genes: SLC15A1 or SLC15A2 Closed in the default model.

3048. Transport of PheGlnPhe, Extracellular (MAR10877)
   H+ [extracellular] + Phenylalanyl-Glutaminyl-Phenylalanine [extracellular] → H+ [cytosol] + Phenylalanyl-Glutaminyl-Phenylalanine [cytosol]
   Genes: SLC15A1 or SLC15A2 Closed in the default model.

3049. Transport of PheLeu, Extracellular (MAR10878)
   H+ [extracellular] + Phenylalanyl-Leucine [extracellular] → H+ [cytosol] + Phenylalanyl-Leucine [cytosol]
   Genes: SLC15A1 or SLC15A2 Closed in the default model.

3050. Transport of PheLeuAsp, Extracellular (MAR10879)
   H+ [extracellular] + Phenylalanyl-Leucyl-Aspartate [extracellular] → H+ [cytosol] + Phenylalanyl-Leucyl-Aspartate [cytosol]
   Genes: SLC15A1 or SLC15A2 Closed in the default model.

3051. Transport of PheLeuHis, Extracellular (MAR10880)
   H+ [extracellular] + Phenylalanyl-Leucyl-Histidine [extracellular] → H+ [cytosol] + Phenylalanyl-Leucyl-Histidine [cytosol]
   Genes: SLC15A1 or SLC15A2 Closed in the default model.

3052. Transport of PheLysAla, Extracellular (MAR10881)
   H+ [extracellular] + Phenylalanyl-Lysyl-Alanine [extracellular] → H+ [cytosol] + Phenylalanyl-Lysyl-Alanine [cytosol]
   Genes: SLC15A1 or SLC15A2 Closed in the default model.

3053. Transport of PheLysPro, Extracellular (MAR10882)
   H+ [extracellular] + Phenylalanyl-Lysyl-Proline [extracellular] → H+ [cytosol] + Phenylalanyl-Lysyl-Proline [cytosol]
   Genes: SLC15A1 or SLC15A2 Closed in the default model.

3054. Transport of PhePhe, Extracellular (MAR10883)
   H+ [extracellular] + Phenylalanyl-Phenylalanine [extracellular] → H+ [cytosol] + Phenylalanyl-Phenylalanine [cytosol]
   Genes: SLC15A1 or SLC15A2 Closed in the default model.

3055. Transport of PhePheAsn, Extracellular (MAR10884)
   H+ [extracellular] + Phenylalanyl-Phenylalaninyl-Asparagine [extracellular] → H+ [cytosol] + Phenylalanyl-Phenylalaninyl-Asparagine [cytosol]
   Genes: SLC15A1 or SLC15A2 Closed in the default model.

3056. Transport of PhePheThr, Extracellular (MAR10885)
   H+ [extracellular] + Phenylalanyl-Phenylalaninyl-Threonine [extracellular] → H+ [cytosol] + Phenylalanyl-Phenylalaninyl-Threonine [cytosol]
   Genes: SLC15A1 or SLC15A2 Closed in the default model.

3057. Transport of PheProArg, Extracellular (MAR10886)
   H+ [extracellular] + Phenylalanyl-Prolyl-Arginine [extracellular] → H+ [cytosol] + Phenylalanyl-Prolyl-Arginine [cytosol]
   Genes: SLC15A1 or SLC15A2 Closed in the default model.

3058. Transport of PheSerTrp, Extracellular (MAR10887)
   H+ [extracellular] + Phenylalanyl-Seryl-Tryptophan [extracellular] → H+ [cytosol] + Phenylalanyl-Seryl-Tryptophan [cytosol]
   Genes: SLC15A1 or SLC15A2 Closed in the default model.

3059. Transport of PheThrLys, Extracellular (MAR10888)
   H+ [extracellular] + Phenylalanyl-Threonyl-Lysine [extracellular] → H+ [cytosol] + Phenylalanyl-Threonyl-Lysine [cytosol]
   Genes: SLC15A1 or SLC15A2 Closed in the default model.

3060. Transport of PheTrpLeu, Extracellular (MAR10889)
   H+ [extracellular] + Phenylalanyl-Tryptophanyl-Leucine [extracellular] → H+ [cytosol] + Phenylalanyl-Tryptophanyl-Leucine [cytosol]
   Genes: SLC15A1 or SLC15A2 Closed in the default model.

3061. Transport of Phetyr, Extracellular (MAR10890)
   H+ [extracellular] + Phenylalanyl-Tyrosine [extracellular] → H+ [cytosol] + Phenylalanyl-Tyrosine [cytosol]
   Genes: SLC15A1 or SLC15A2 Closed in the default model.

3062. Transport of PhetyrGln, Extracellular (MAR10891)
   H+ [extracellular] + Phenylalanyl-Tyrosinyl-Glutamine [extracellular] → H+ [cytosol] + Phenylalanyl-Tyrosinyl-Glutamine [cytosol]
   Genes: SLC15A1 or SLC15A2 Closed in the default model.

3063. Transport of PhetyrLys, Extracellular (MAR10892)
   H+ [extracellular] + Phenylalanyl-Tyrosinyl-Lysine [extracellular] → H+ [cytosol] + Phenylalanyl-Tyrosinyl-Lysine [cytosol]
   Genes: SLC15A1 or SLC15A2 Closed in the default model.

3064. Transport of ProArgAsp, Extracellular (MAR10893)
   H+ [extracellular] + Prolyl-Arginyl-Aspartate [extracellular] → H+ [cytosol] + Prolyl-Arginyl-Aspartate [cytosol]
   Genes: SLC15A1 or SLC15A2 Closed in the default model.

3065. Transport of ProArgCys, Extracellular (MAR10894)
   H+ [extracellular] + Prolyl-Arginyl-Cysteine [extracellular] → H+ [cytosol] + Prolyl-Arginyl-Cysteine [cytosol]
   Genes: SLC15A1 or SLC15A2 Closed in the default model.

3066. Transport of ProAsnCys, Extracellular (MAR10895)
   H+ [extracellular] + Prolyl-Asparaginyl-Cysteine [extracellular] → H+ [cytosol] + Prolyl-Asparaginyl-Cysteine [cytosol]
   Genes: SLC15A1 or SLC15A2 Closed in the default model.

3067. Transport of ProCys, Extracellular (MAR10896)
   H+ [extracellular] + Prolyl-Cysteine [extracellular] → H+ [cytosol] + Prolyl-Cysteine [cytosol]
   Genes: SLC15A1 or SLC15A2 Closed in the default model.

3068. Transport of ProGlnPro, Extracellular (MAR10897)
   H+ [extracellular] + Prolyl-Glutaminyl-Proline [extracellular] → H+ [cytosol] + Prolyl-Glutaminyl-Proline [cytosol]
   Genes: SLC15A1 or SLC15A2 Closed in the default model.

3069. Transport of ProGluLys, Extracellular (MAR10898)
   H+ [extracellular] + Prolyl-Glutamatsyl-Lysine [extracellular] → H+ [cytosol] + Prolyl-Glutamatsyl-Lysine [cytosol]
   Genes: SLC15A1 or SLC15A2 Closed in the default model.

3070. Transport of ProHis, Extracellular (MAR10899)
   H+ [extracellular] + Prolyl-Histidine [extracellular] → H+ [cytosol] + Prolyl-Histidine [cytosol]
   Genes: SLC15A1 or SLC15A2 Closed in the default model.

3071. Transport of ProHistyr, Extracellular (MAR10900)
   H+ [extracellular] + Prolyl-Histidyl-Tyrosine [extracellular] → H+ [cytosol] + Prolyl-Histidyl-Tyrosine [cytosol]
   Genes: SLC15A1 or SLC15A2 Closed in the default model.

3072. Transport of ProLeuArg, Extracellular (MAR10901)
   H+ [extracellular] + Prolyl-Leucyl-Arginine [extracellular] → H+ [cytosol] + Prolyl-Leucyl-Arginine [cytosol]
   Genes: SLC15A1 or SLC15A2 Closed in the default model.

3073. Transport of ProLysPro, Extracellular (MAR10902)
   H+ [extracellular] + Prolyl-Lysyl-Proline [extracellular] → H+ [cytosol] + Prolyl-Lysyl-Proline [cytosol]
   Genes: SLC15A1 or SLC15A2 Closed in the default model.

3074. Transport of ProPhe, Extracellular (MAR10903)
   H+ [extracellular] + Prolyl-Phenylalanine [extracellular] → H+ [cytosol] + Prolyl-Phenylalanine [cytosol]
   Genes: SLC15A1 or SLC15A2 Closed in the default model.

3075. Transport of ProProArg, Extracellular (MAR10904)
   H+ [extracellular] + Prolyl-Prolyl-Arginine [extracellular] → H+ [cytosol] + Prolyl-Prolyl-Arginine [cytosol]
   Genes: SLC15A1 or SLC15A2 Closed in the default model.

3076. Transport of ProProPro, Extracellular (MAR10905)
   H+ [extracellular] + Prolyl-Prolyl-Proline [extracellular] → H+ [cytosol] + Prolyl-Prolyl-Proline [cytosol]
   Genes: SLC15A1 or SLC15A2 Closed in the default model.

3077. Transport of ProTrpLys, Extracellular (MAR10906)
   H+ [extracellular] + Prolyl-Tryptophanyl-Lysine [extracellular] → H+ [cytosol] + Prolyl-Tryptophanyl-Lysine [cytosol]
   Genes: SLC15A1 or SLC15A2 Closed in the default model.

3078. Transport of ProTrpThr, Extracellular (MAR10907)
   H+ [extracellular] + Prolyl-Tryptophanyl-Threonine [extracellular] → H+ [cytosol] + Prolyl-Tryptophanyl-Threonine [cytosol]
   Genes: SLC15A1 or SLC15A2 Closed in the default model.

3079. Transport of ProValGln, Extracellular (MAR10908)
   H+ [extracellular] + Prolyl-Valyl-Glutamine [extracellular] → H+ [cytosol] + Prolyl-Valyl-Glutamine [cytosol]
   Genes: SLC15A1 or SLC15A2 Closed in the default model.

3080. Transport of SerArgAla, Extracellular (MAR10909)
   H+ [extracellular] + Seryl-Arginyl-Alanine [extracellular] → H+ [cytosol] + Seryl-Arginyl-Alanine [cytosol]
   Genes: SLC15A1 or SLC15A2 Closed in the default model.

3081. Transport of SerArgTrp, Extracellular (MAR10910)
   H+ [extracellular] + Seryl-Arginyl-Tryptophan [extracellular] → H+ [cytosol] + Seryl-Arginyl-Tryptophan [cytosol]
   Genes: SLC15A1 or SLC15A2 Closed in the default model.

3082. Transport of SerCysArg, Extracellular (MAR10911)
   H+ [extracellular] + Seryl-Cysteinyl-Arginine [extracellular] → H+ [cytosol] + Seryl-Cysteinyl-Arginine [cytosol]
   Genes: SLC15A1 or SLC15A2 Closed in the default model.

3083. Transport of SerGlyGlu, Extracellular (MAR10912)
   H+ [extracellular] + Seryl-Glycyl-Glutamate [extracellular] → H+ [cytosol] + Seryl-Glycyl-Glutamate [cytosol]
   Genes: SLC15A1 or SLC15A2 Closed in the default model.

3084. Transport of SerLysHis, Extracellular (MAR10913)
   H+ [extracellular] + Seryl-Lysyl-Histidine [extracellular] → H+ [cytosol] + Seryl-Lysyl-Histidine [cytosol]
   Genes: SLC15A1 or SLC15A2 Closed in the default model.

3085. Transport of SerPheLys, Extracellular (MAR10914)
   H+ [extracellular] + Seryl-Phenylalanyl-Lysine [extracellular] → H+ [cytosol] + Seryl-Phenylalanyl-Lysine [cytosol]
   Genes: SLC15A1 or SLC15A2 Closed in the default model.

3086. Transport of SerTrpHis, Extracellular (MAR10915)
   H+ [extracellular] + Seryl-Tryptophanyl-Histidine [extracellular] → H+ [cytosol] + Seryl-Tryptophanyl-Histidine [cytosol]
   Genes: SLC15A1 or SLC15A2 Closed in the default model.

3087. Transport of ThrArgtyr, Extracellular (MAR10916)
   H+ [extracellular] + Threonyl-Arginyl-Tyrosine [extracellular] → H+ [cytosol] + Threonyl-Arginyl-Tyrosine [cytosol]
   Genes: SLC15A1 or SLC15A2 Closed in the default model.

3088. Transport of ThrAsntyr, Extracellular (MAR10917)
   H+ [extracellular] + Threonyl-Asparaginyl-Tyrosine [extracellular] → H+ [cytosol] + Threonyl-Asparaginyl-Tyrosine [cytosol]
   Genes: SLC15A1 or SLC15A2 Closed in the default model.

3089. Transport of ThrGlnGlu, Extracellular (MAR10918)
   H+ [extracellular] + Threonyl-Glutaminyl-Glutamate [extracellular] → H+ [cytosol] + Threonyl-Glutaminyl-Glutamate [cytosol]
   Genes: SLC15A1 or SLC15A2 Closed in the default model.

3090. Transport of ThrGlntyr, Extracellular (MAR10919)
   H+ [extracellular] + Threonyl-Glutaminyl-Tyrosine [extracellular] → H+ [cytosol] + Threonyl-Glutaminyl-Tyrosine [cytosol]
   Genes: SLC15A1 or SLC15A2 Closed in the default model.

3091. Transport of ThrHisHis, Extracellular (MAR10920)
   H+ [extracellular] + Threonyl-Histidinyl-Histidine [extracellular] → H+ [cytosol] + Threonyl-Histidinyl-Histidine [cytosol]
   Genes: SLC15A1 or SLC15A2 Closed in the default model.

3092. Transport of ThrIleArg, Extracellular (MAR10921)
   H+ [extracellular] + Threonyl-Isoleucyl-Arginine [extracellular] → H+ [cytosol] + Threonyl-Isoleucyl-Arginine [cytosol]
   Genes: SLC15A1 or SLC15A2 Closed in the default model.

3093. Transport of ThrMetArg, Extracellular (MAR10922)
   H+ [extracellular] + Threonyl-Methionyl-Arginine [extracellular] → H+ [cytosol] + Threonyl-Methionyl-Arginine [cytosol]
   Genes: SLC15A1 or SLC15A2 Closed in the default model.

3094. Transport of ThrPheArg, Extracellular (MAR10923)
   H+ [extracellular] + Threonyl-Phenylalanyl-Arginine [extracellular] → H+ [cytosol] + Threonyl-Phenylalanyl-Arginine [cytosol]
   Genes: SLC15A1 or SLC15A2 Closed in the default model.

3095. Transport of ThrSerArg, Extracellular (MAR10924)
   H+ [extracellular] + Threonyl-Seryl-Arginine [extracellular] → H+ [cytosol] + Threonyl-Seryl-Arginine [cytosol]
   Genes: SLC15A1 or SLC15A2 Closed in the default model.

3096. Transport of ThrThrArg, Extracellular (MAR10925)
   H+ [extracellular] + Threonyl-Threonyl-Arginine [extracellular] → H+ [cytosol] + Threonyl-Threonyl-Arginine [cytosol]
   Genes: SLC15A1 or SLC15A2 Closed in the default model.

3097. Transport of ThrtyrMet, Extracellular (MAR10926)
   H+ [extracellular] + Threonyl-Tyrosyl-Methionine [extracellular] → H+ [cytosol] + Threonyl-Tyrosyl-Methionine [cytosol]
   Genes: SLC15A1 or SLC15A2 Closed in the default model.

3098. Transport of TrpAlaPro, Extracellular (MAR10927)
   H+ [extracellular] + Tryptophanyl-Alanyl-Proline [extracellular] → H+ [cytosol] + Tryptophanyl-Alanyl-Proline [cytosol]
   Genes: SLC15A1 or SLC15A2 Closed in the default model.

3099. Transport of TrpArgAla, Extracellular (MAR10928)
   H+ [extracellular] + Tryptophanyl-Arginyl-Alanine [extracellular] → H+ [cytosol] + Tryptophanyl-Arginyl-Alanine [cytosol]
   Genes: SLC15A1 or SLC15A2 Closed in the default model.

3100. Transport of TrpAspAsp, Extracellular (MAR10929)
   H+ [extracellular] + Tryptophanyl-Aspartyl-Aspartate [extracellular] → H+ [cytosol] + Tryptophanyl-Aspartyl-Aspartate [cytosol]
   Genes: SLC15A1 or SLC15A2 Closed in the default model.

3101. Transport of TrpGlnGln, Extracellular (MAR10930)
   H+ [extracellular] + Tryptophanyl-Glutaminyl-Glutamine [extracellular] → H+ [cytosol] + Tryptophanyl-Glutaminyl-Glutamine [cytosol]
   Genes: SLC15A1 or SLC15A2 Closed in the default model.

3102. Transport of TrpGluGly, Extracellular (MAR10931)
   H+ [extracellular] + Tryptophanyl-Glutamyl-Glycine [extracellular] → H+ [cytosol] + Tryptophanyl-Glutamyl-Glycine [cytosol]
   Genes: SLC15A1 or SLC15A2 Closed in the default model.

3103. Transport of TrpGluLeu, Extracellular (MAR10932)
   H+ [extracellular] + Tryptophanyl-Glutamyl-Leucine [extracellular] → H+ [cytosol] + Tryptophanyl-Glutamyl-Leucine [cytosol]
   Genes: SLC15A1 or SLC15A2 Closed in the default model.

3104. Transport of TrpGluPro, Extracellular (MAR10933)
   H+ [extracellular] + Tryptophanyl-Glutamyl-Proline [extracellular] → H+ [cytosol] + Tryptophanyl-Glutamyl-Proline [cytosol]
   Genes: SLC15A1 or SLC15A2 Closed in the default model.

3105. Transport of TrpGlutyr, Extracellular (MAR10934)
   H+ [extracellular] + Tryptophanyl-Glutamyl-Tyrosine [extracellular] → H+ [cytosol] + Tryptophanyl-Glutamyl-Tyrosine [cytosol]
   Genes: SLC15A1 or SLC15A2 Closed in the default model.

3106. Transport of TrpGlyLeu, Extracellular (MAR10935)
   H+ [extracellular] + Tryptophanyl-Glycyl-Leucine [extracellular] → H+ [cytosol] + Tryptophanyl-Glycyl-Leucine [cytosol]
   Genes: SLC15A1 or SLC15A2 Closed in the default model.

3107. Transport of TrpGlyPhe, Extracellular (MAR10936)
   H+ [extracellular] + Tryptophanyl-Glycyl-Phenylalanine [extracellular] → H+ [cytosol] + Tryptophanyl-Glycyl-Phenylalanine [cytosol]
   Genes: SLC15A1 or SLC15A2 Closed in the default model.

3108. Transport of TrpGlyVal, Extracellular (MAR10937)
   H+ [extracellular] + Tryptophanyl-Glycyl-Valine [extracellular] → H+ [cytosol] + Tryptophanyl-Glycyl-Valine [cytosol]
   Genes: SLC15A1 or SLC15A2 Closed in the default model.

3109. Transport of TrpHisMet, Extracellular (MAR10938)
   H+ [extracellular] + Tryptophanyl-Histidyl-Methionine [extracellular] → H+ [cytosol] + Tryptophanyl-Histidyl-Methionine [cytosol]
   Genes: SLC15A1 or SLC15A2 Closed in the default model.

3110. Transport of TrpIleLys, Extracellular (MAR10939)
   H+ [extracellular] + Tryptophanyl-Isoleucyl-Lysine [extracellular] → H+ [cytosol] + Tryptophanyl-Isoleucyl-Lysine [cytosol]
   Genes: SLC15A1 or SLC15A2 Closed in the default model.

3111. Transport of TrpIleTrp, Extracellular (MAR10940)
   H+ [extracellular] + Tryptophanyl-Isoleucyl-Tryptophan [extracellular] → H+ [cytosol] + Tryptophanyl-Isoleucyl-Tryptophan [cytosol]
   Genes: SLC15A1 or SLC15A2 Closed in the default model.

3112. Transport of TrpLeuVal, Extracellular (MAR10941)
   H+ [extracellular] + Tryptophanyl-Leucyl-Valine [extracellular] → H+ [cytosol] + Tryptophanyl-Leucyl-Valine [cytosol]
   Genes: SLC15A1 or SLC15A2 Closed in the default model.

3113. Transport of TrpLys, Extracellular (MAR10942)
   H+ [extracellular] + Tryptophanyl-Lysine [extracellular] → H+ [cytosol] + Tryptophanyl-Lysine [cytosol]
   Genes: SLC15A1 or SLC15A2 Closed in the default model.

3114. Transport of TrpMetArg, Extracellular (MAR10943)
   H+ [extracellular] + Tryptophanyl-Methionyl-Arginine [extracellular] → H+ [cytosol] + Tryptophanyl-Methionyl-Arginine [cytosol]
   Genes: SLC15A1 or SLC15A2 Closed in the default model.

3115. Transport of TrpMetVal, Extracellular (MAR10944)
   H+ [extracellular] + Tryptophanyl-Methionyl-Valine [extracellular] → H+ [cytosol] + Tryptophanyl-Methionyl-Valine [cytosol]
   Genes: SLC15A1 or SLC15A2 Closed in the default model.

3116. Transport of TrpPhe, Extracellular (MAR10945)
   H+ [extracellular] + Tryptophanyl-Phenylalanine [extracellular] → H+ [cytosol] + Tryptophanyl-Phenylalanine [cytosol]
   Genes: SLC15A1 or SLC15A2 Closed in the default model.

3117. Transport of TrpProGly, Extracellular (MAR10946)
   H+ [extracellular] + Tryptophanyl-Prolyl-Glycine [extracellular] → H+ [cytosol] + Tryptophanyl-Prolyl-Glycine [cytosol]
   Genes: SLC15A1 or SLC15A2 Closed in the default model.

3118. Transport of TrpProLeu, Extracellular (MAR10947)
   H+ [extracellular] + Tryptophanyl-Prolyl-Leucine [extracellular] → H+ [cytosol] + Tryptophanyl-Prolyl-Leucine [cytosol]
   Genes: SLC15A1 or SLC15A2 Closed in the default model.

3119. Transport of TrpProVal, Extracellular (MAR10948)
   H+ [extracellular] + Tryptophanyl-Prolyl-Valine [extracellular] → H+ [cytosol] + Tryptophanyl-Prolyl-Valine [cytosol]
   Genes: SLC15A1 or SLC15A2 Closed in the default model.

3120. Transport of TrpSertyr, Extracellular (MAR10949)
   H+ [extracellular] + Tryptophanyl-Seryl-Tyrosine [extracellular] → H+ [cytosol] + Tryptophanyl-Seryl-Tyrosine [cytosol]
   Genes: SLC15A1 or SLC15A2 Closed in the default model.

3121. Transport of TrpThrGlu, Extracellular (MAR10950)
   H+ [extracellular] + Tryptophanyl-Threonyl-Glutamate [extracellular] → H+ [cytosol] + Tryptophanyl-Threonyl-Glutamate [cytosol]
   Genes: SLC15A1 or SLC15A2 Closed in the default model.

3122. Transport of TrpThrIle, Extracellular (MAR10951)
   H+ [extracellular] + Tryptophanyl-Threonyl-Isoleucine [extracellular] → H+ [cytosol] + Tryptophanyl-Threonyl-Isoleucine [cytosol]
   Genes: SLC15A1 or SLC15A2 Closed in the default model.

3123. Transport of TrpThrtyr, Extracellular (MAR10952)
   H+ [extracellular] + Tryptophanyl-Threonyl-Tyrosine [extracellular] → H+ [cytosol] + Tryptophanyl-Threonyl-Tyrosine [cytosol]
   Genes: SLC15A1 or SLC15A2 Closed in the default model.

3124. Transport of TrptyrGln, Extracellular (MAR10953)
   H+ [extracellular] + Tryptophanyl-Tyrosyl-Glutamine [extracellular] → H+ [cytosol] + Tryptophanyl-Tyrosyl-Glutamine [cytosol]
   Genes: SLC15A1 or SLC15A2 Closed in the default model.

3125. Transport of Trptyrtyr, Extracellular (MAR10954)
   H+ [extracellular] + Tryptophanyl-Tyrosyl-Tyrosine [extracellular] → H+ [cytosol] + Tryptophanyl-Tyrosyl-Tyrosine [cytosol]
   Genes: SLC15A1 or SLC15A2 Closed in the default model.

3126. Transport of TrpValAsp, Extracellular (MAR10955)
   H+ [extracellular] + Tryptophanyl-Valyl-Aspartate [extracellular] → H+ [cytosol] + Tryptophanyl-Valyl-Aspartate [cytosol]
   Genes: SLC15A1 or SLC15A2 Closed in the default model.

3127. Transport of TyrAla, Extracellular (MAR10956)
   H+ [extracellular] + Tyrosyl-Alanine [extracellular] → H+ [cytosol] + Tyrosyl-Alanine [cytosol]
   Genes: SLC15A1 or SLC15A2 Closed in the default model.

3128. Transport of TyrAlaPhe, Extracellular (MAR10957)
   H+ [extracellular] + Tyrosyl-Alaninyl-Phenylalanine [extracellular] → H+ [cytosol] + Tyrosyl-Alaninyl-Phenylalanine [cytosol]
   Genes: SLC15A1 or SLC15A2 Closed in the default model.

3129. Transport of TyrArgGlu, Extracellular (MAR10958)
   H+ [extracellular] + Tyrosyl-Arginyl-Glutamate [extracellular] → H+ [cytosol] + Tyrosyl-Arginyl-Glutamate [cytosol]
   Genes: SLC15A1 or SLC15A2 Closed in the default model.

3130. Transport of TyrArgSer, Extracellular (MAR10959)
   H+ [extracellular] + Tyrosyl-Arginyl-Serine [extracellular] → H+ [cytosol] + Tyrosyl-Arginyl-Serine [cytosol]
   Genes: SLC15A1 or SLC15A2 Closed in the default model.

3131. Transport of TyrAspArg, Extracellular (MAR10960)
   H+ [extracellular] + Tyrosyl-Aspartyl-Arginine [extracellular] → H+ [cytosol] + Tyrosyl-Aspartyl-Arginine [cytosol]
   Genes: SLC15A1 or SLC15A2 Closed in the default model.

3132. Transport of TyrCysGly, Extracellular (MAR10961)
   H+ [extracellular] + Tyrosyl-Cysteinyl-Glycine [extracellular] → H+ [cytosol] + Tyrosyl-Cysteinyl-Glycine [cytosol]
   Genes: SLC15A1 or SLC15A2 Closed in the default model.

3133. Transport of TyrCysThr, Extracellular (MAR10962)
   H+ [extracellular] + Tyrosyl-Cysteinyl-Threonine [extracellular] → H+ [cytosol] + Tyrosyl-Cysteinyl-Threonine [cytosol]
   Genes: SLC15A1 or SLC15A2 Closed in the default model.

3134. Transport of TyrGlu, Extracellular (MAR10963)
   H+ [extracellular] + Tyrosyl-Glutamate [extracellular] → H+ [cytosol] + Tyrosyl-Glutamate [cytosol]
   Genes: SLC15A1 or SLC15A2 Closed in the default model.

3135. Transport of TyrLeuArg, Extracellular (MAR10964)
   H+ [extracellular] + Tyrosyl-Leucyl-Arginine [extracellular] → H+ [cytosol] + Tyrosyl-Leucyl-Arginine [cytosol]
   Genes: SLC15A1 or SLC15A2 Closed in the default model.

3136. Transport of TyrPhetyr, Extracellular (MAR10965)
   H+ [extracellular] + Tyrosyl-Phenylalanyl-Tyrosine [extracellular] → H+ [cytosol] + Tyrosyl-Phenylalanyl-Tyrosine [cytosol]
   Genes: SLC15A1 or SLC15A2 Closed in the default model.

3137. Transport of TyrThr, Extracellular (MAR10966)
   H+ [extracellular] + Tyrosyl-Threonine [extracellular] → H+ [cytosol] + Tyrosyl-Threonine [cytosol]
   Genes: SLC15A1 or SLC15A2 Closed in the default model.

3138. Transport of TyrTrpPhe, Extracellular (MAR10967)
   H+ [extracellular] + Tyrosyl-Tryptophanyl-Phenylalanine [extracellular] → H+ [cytosol] + Tyrosyl-Tryptophanyl-Phenylalanine [cytosol]
   Genes: SLC15A1 or SLC15A2 Closed in the default model.

3139. Transport of Tyrtyr, Extracellular (MAR10968)
   H+ [extracellular] + Tyrosyl-Tyrosine [extracellular] → H+ [cytosol] + Tyrosyl-Tyrosine [cytosol]
   Genes: SLC15A1 or SLC15A2 Closed in the default model.

3140. Transport of TyrValMet, Extracellular (MAR10969)
   H+ [extracellular] + Tyrosyl-Valyl-Methionine [extracellular] → H+ [cytosol] + Tyrosyl-Valyl-Methionine [cytosol]
   Genes: SLC15A1 or SLC15A2 Closed in the default model.

3141. Transport of ValArgGly, Extracellular (MAR10970)
   H+ [extracellular] + Valyl-Arginyl-Glycine [extracellular] → H+ [cytosol] + Valyl-Arginyl-Glycine [cytosol]
   Genes: SLC15A1 or SLC15A2 Closed in the default model.

3142. Transport of ValHisAsn, Extracellular (MAR10971)
   H+ [extracellular] + Valyl-Histidyl-Asparagine [extracellular] → H+ [cytosol] + Valyl-Histidyl-Asparagine [cytosol]
   Genes: SLC15A1 or SLC15A2 Closed in the default model.

3143. Transport of ValLeuPhe, Extracellular (MAR10972)
   H+ [extracellular] + Valyl-Leucyl-Phenylalanine [extracellular] → H+ [cytosol] + Valyl-Leucyl-Phenylalanine [cytosol]
   Genes: SLC15A1 or SLC15A2 Closed in the default model.

3144. Transport of ValLystyr, Extracellular (MAR10973)
   H+ [extracellular] + Valyl-Lysyl-Tyrosine [extracellular] → H+ [cytosol] + Valyl-Lysyl-Tyrosine [cytosol]
   Genes: SLC15A1 or SLC15A2 Closed in the default model.

3145. Transport of ValPheArg, Extracellular (MAR10974)
   H+ [extracellular] + Valyl-Phenylalanyl-Arginine [extracellular] → H+ [cytosol] + Valyl-Phenylalanyl-Arginine [cytosol]
   Genes: SLC15A1 or SLC15A2 Closed in the default model.

3146. Transport of ValProTrp, Extracellular (MAR10975)
   H+ [extracellular] + Valyl-Prolyl-Tryptophan [extracellular] → H+ [cytosol] + Valyl-Prolyl-Tryptophan [cytosol]
   Genes: SLC15A1 or SLC15A2 Closed in the default model.

3147. Transport of ValSerArg, Extracellular (MAR10976)
   H+ [extracellular] + Valyl-Seryl-Arginine [extracellular] → H+ [cytosol] + Valyl-Seryl-Arginine [cytosol]
   Genes: SLC15A1 or SLC15A2 Closed in the default model.

3148. Transport of ValTrpPhe, Extracellular (MAR10977)
   H+ [extracellular] + Valyl-Tryptophanyl-Phenylalanine [extracellular] → H+ [cytosol] + Valyl-Tryptophanyl-Phenylalanine [cytosol]
   Genes: SLC15A1 or SLC15A2 Closed in the default model.

3149. Transport of ValTrpVal, Extracellular (MAR10978)
   H+ [extracellular] + Valyl-Tryptophanyl-Valine [extracellular] → H+ [cytosol] + Valyl-Tryptophanyl-Valine [cytosol]
   Genes: SLC15A1 or SLC15A2 Closed in the default model.

3150. Transport of ValVal, Extracellular (MAR10979)
   H+ [extracellular] + Valyl-Valine [extracellular] → H+ [cytosol] + Valyl-Valine [cytosol]
   Genes: SLC15A1 or SLC15A2 Closed in the default model.

3151. Transport of TrpGlyAsp, Extracellular (MAR10980)
   H+ [extracellular] + Tryptophanyl-Glycyl-Aspartate [extracellular] → H+ [cytosol] + Tryptophanyl-Glycyl-Aspartate [cytosol]
   Genes: SLC15A1 or SLC15A2 Closed in the default model.

3152. Transport of 1-Gamma-Linolenoyl-Cholesterol, Cholesterol-Ester (18:3, Delta 6, 9, 12) (MAR11227)
   1-Gamma-Linolenoyl-Cholesterol, Cholesterol-Ester (18:3, Delta 6, 9, 12) [extracellular] → 1-Gamma-Linolenoyl-Cholesterol, Cholesterol-Ester (18:3, Delta 6, 9, 12) [cytosol] Closed in the default model.

3153. Intracellular Transport of 1-Gamma-Linolenoyl-Cholesterol, Cholesterol-Ester (18:3, Delta 6, 9, 12) (MAR11282)
   1-Gamma-Linolenoyl-Cholesterol, Cholesterol-Ester (18:3, Delta 6, 9, 12) [cytosol] → 1-Gamma-Linolenoyl-Cholesterol, Cholesterol-Ester (18:3, Delta 6, 9, 12) [lysosome] Closed in the default model.

3154. Transport of 1-Gamma-Linolenoyl-Cholesterol, Cholesterol-Ester (18:2, Delta 9, 12) (MAR11228)
   1-Linoleoyl-Cholesterol, Cholesterol-Ester (18:2, Delta 9, 12) [extracellular] → 1-Linoleoyl-Cholesterol, Cholesterol-Ester (18:2, Delta 9, 12) [cytosol] Closed in the default model.

3155. Intracellular Transport of 1-Linoleoyl-Cholesterol, Cholesterol-Ester (18:2, Delta 9, 12) (MAR11283)
   1-Linoleoyl-Cholesterol, Cholesterol-Ester (18:2, Delta 9, 12) [cytosol] → 1-Linoleoyl-Cholesterol, Cholesterol-Ester (18:2, Delta 9, 12) [lysosome] Closed in the default model.

3156. Transport of 1-Vaccenoyl-Cholesterol, Cholesterol-Ester (18:1, Delta 11) (MAR11229)
   1-Vaccenoyl-Cholesterol, Cholesterol-Ester (18:1, Delta 11) [extracellular] → 1-Vaccenoyl-Cholesterol, Cholesterol-Ester (18:1, Delta 11) [cytosol] Closed in the default model.

3157. Intracellular Transport of 1-Vaccenoyl-Cholesterol, Cholesterol-Ester (18:1, Delta 11) (MAR11284)
   1-Vaccenoyl-Cholesterol, Cholesterol-Ester (18:1, Delta 11) [cytosol] → 1-Vaccenoyl-Cholesterol, Cholesterol-Ester (18:1, Delta 11) [lysosome] Closed in the default model.

3158. Transport of 1-Timnodnoyl-Cholesterol, Cholesterol-Ester (20:5, Delta 5, 8, 11, 14, 17) (MAR11230)
   1-Timnodnoyl-Cholesterol, Cholesterol-Ester (20:5, Delta 5,8,11,14,17) [extracellular] → 1-Timnodnoyl-Cholesterol, Cholesterol-Ester (20:5, Delta 5,8,11,14,17) [cytosol] Closed in the default model.

3159. Intracellular Transport of 1-Timnodnoyl-Cholesterol, Cholesterol-Ester (20:5, Delta 5, 8, 11, 14, 17) (MAR11285)
   1-Timnodnoyl-Cholesterol, Cholesterol-Ester (20:5, Delta 5,8,11,14,17) [cytosol] → 1-Timnodnoyl-Cholesterol, Cholesterol-Ester (20:5, Delta 5,8,11,14,17) [lysosome] Closed in the default model.

3160. Transport of Cholesteryl Arachidonate, Cholesterol-Ester (20:4, Delta 5, 8, 11, 14) (MAR11231)
   Cholesteryl Arachidonate, Cholesterol-Ester (20:4, Delta 5,8,11,14) [extracellular] → Cholesteryl Arachidonate, Cholesterol-Ester (20:4, Delta 5,8,11,14) [cytosol] Closed in the default model.

3161. Intracellular Transport of Cholesteryl Arachidonate, Cholesterol-Ester (20:4, Delta 5, 8, 11, 14) (MAR11286)
   Cholesteryl Arachidonate, Cholesterol-Ester (20:4, Delta 5,8,11,14) [cytosol] → Cholesteryl Arachidonate, Cholesterol-Ester (20:4, Delta 5,8,11,14) [lysosome] Closed in the default model.

3162. Transport of Cholesteryl Docosahexanoate, Cholesterol-Ester (22:6, Delta 4, 7, 10, 13, 16, 19) (MAR11232)
   Cholesteryl Docosahexanoate, Cholesterol-Ester (22:6, Delta 4,7,10,13,16,19) [extracellular] → Cholesteryl Docosahexanoate, Cholesterol-Ester (22:6, Delta 4,7,10,13,16,19) [cytosol] Closed in the default model.

3163. Intracellular Transport of Cholesteryl Docosahexanoate, Cholesterol-Ester (22:6, Delta 4, 7, 10, 13, 16, 19) (MAR11287)
   Cholesteryl Docosahexanoate, Cholesterol-Ester (22:6, Delta 4,7,10,13,16,19) [cytosol] → Cholesteryl Docosahexanoate, Cholesterol-Ester (22:6, Delta 4,7,10,13,16,19) [lysosome] Closed in the default model.

3164. Transport of 3-Hydroxy Butyryl Carnitine (MAR11237)
   3-Hydroxy Butyryl Carnitine [extracellular] ⇌ 3-Hydroxy Butyryl Carnitine [cytosol]

3165. Transport of 3-Hydroxydodecanoylcarnitine (MAR11238)
   3-Hydroxydodecanoylcarnitine [extracellular] ⇌ 3-Hydroxydodecanoylcarnitine [cytosol]

3166. Transport of 3-Hydroxydecanoylcarnitine (MAR11239)
   3-Hydroxydecanoylcarnitine [extracellular] ⇌ 3-Hydroxydecanoylcarnitine [cytosol]

3167. Transport of 3-Hydroxyhexadecenoylcarnitine (MAR11240)
   3-Hydroxyhexadecenoylcarnitine [extracellular] ⇌ 3-Hydroxyhexadecenoylcarnitine [cytosol]

3168. Transport of 3-Hydroxyhexadecanoylcarnitine (MAR11241)
   3-Hydroxyhexadecanoylcarnitine [extracellular] ⇌ 3-Hydroxyhexadecanoylcarnitine [cytosol]

3169. Transport of 3-Hydroxy-Isovaleryl Carnitine (MAR11242)
   3-Hydroxy-Isovaleryl Carnitine [extracellular] ⇌ 3-Hydroxy-Isovaleryl Carnitine [cytosol]

3170. Transport of 3-Hydroxyoctadecadienoylcarnitine (MAR11243)
   3-Hydroxyoctadecadienoylcarnitine [extracellular] ⇌ 3-Hydroxyoctadecadienoylcarnitine [cytosol]

3171. Transport of 3-Hydroxyoctadecanoyl Carnitine (MAR11244)
   3-Hydroxyoctadecanoyl Carnitine [extracellular] ⇌ 3-Hydroxyoctadecanoyl Carnitine [cytosol]

3172. Transport of 3-Hydroxy-Octadecenoyl Carnitine (MAR11245)
   3-Hydroxy-Octadecenoyl Carnitine [extracellular] → 3-Hydroxy-Octadecenoyl Carnitine [cytosol] Closed in the default model.

3173. Transport of 3-Hydroxy-Tetradecanoyl Carnitine (MAR11246)
   3-Hydroxy-Tetradecanoyl Carnitine [extracellular] ⇌ 3-Hydroxy-Tetradecanoyl Carnitine [cytosol]

3174. Transport of 3-Hydroxy Tetradecenoyl-7-Carnitine (MAR11247)
   3-Hydroxy Tetradecenoyl-7-Carnitine [extracellular] ⇌ 3-Hydroxy Tetradecenoyl-7-Carnitine [cytosol]

3175. Transport of 3-Hydroxy Trans7, 10-Hexadecadienoyl Carnitine (MAR11248)
   3-Hydroxy Trans7,10-Hexadecadienoyl Carnitine [extracellular] ⇌ 3-Hydroxy Trans7,10-Hexadecadienoyl Carnitine [cytosol]

3176. Transport of 3-Hydroxy Trans5, 8Tetradecadienoyl Carnitine (MAR11249)
   3-Hydroxy Trans5,8Tetradecadienoyl Carnitine [extracellular] ⇌ 3-Hydroxy Trans5,8Tetradecadienoyl Carnitine [cytosol]

3177. Transport of Decenoyl Carnitine (MAR11251)
   Decenoyl Carnitine [extracellular] → Decenoyl Carnitine [cytosol] Closed in the default model.

3178. Transport of Decanoyl Carnitine (MAR11252)
   Decanoyl Carnitine [extracellular] ⇌ Decanoyl Carnitine [cytosol]

3179. Transport of Sebacoyl Carnitine (MAR11253)
   Sebacoyl Carnitine [extracellular] ⇌ Sebacoyl Carnitine [cytosol]

3180. Transport of Dodecanedioyl Carnitine (MAR11254)
   Dodecanedioyl Carnitine [extracellular] ⇌ Dodecanedioyl Carnitine [cytosol]

3181. Transport of Hexadecanedioic Acid Mono-L-Carnitine Ester (MAR11255)
   Hexadecanedioic Acid Mono-L-Carnitine Ester [extracellular] ⇌ Hexadecanedioic Acid Mono-L-Carnitine Ester [cytosol]

3182. Transport of Malonyl Carnitine (MAR11256)
   Malonyl Carnitine [extracellular] ⇌ Malonyl Carnitine [cytosol]

3183. Transport of Succinyl Carnitine (MAR11258)
   Succinyl Carnitine [extracellular] → Succinyl Carnitine [cytosol] Closed in the default model.

3184. Transport of Tiglyl Carnitine (MAR11259)
   Tiglyl Carnitine [extracellular] ⇌ Tiglyl Carnitine [cytosol]

3185. Transport of Glutaryl Carnitine (MAR11260)
   Glutaryl Carnitine [extracellular] ⇌ Glutaryl Carnitine [cytosol]

3186. Transport of Adipoyl Carnitine (MAR11262)
   Adipoyl Carnitine [extracellular] ⇌ Adipoyl Carnitine [cytosol]

3187. Transport of Octenoyl Carnitine (MAR11263)
   Octenoyl Carnitine [extracellular] → Octenoyl Carnitine [cytosol] Closed in the default model.

3188. Transport of Octanoyl Carnitine (MAR11264)
   L-octanoylcarnitine [extracellular] ⇌ L-octanoylcarnitine [cytosol]

3189. Transport of Suberyl Carnitine (MAR11265)
   Suberyl Carnitine [extracellular] ⇌ Suberyl Carnitine [cytosol]

3190. Transport of Lauroyl Carnitine (MAR11266)
   Lauroyl Carnitine [extracellular] → Lauroyl Carnitine [cytosol] Closed in the default model.

3191. Transport of Dodecenoyl Carnitine (MAR11267)
   Dodecenoyl Carnitine [extracellular] → Dodecenoyl Carnitine [cytosol] Closed in the default model.

3192. Transport of Decadienoyl Carnitine (MAR11268)
   Decadienoyl Carnitine [extracellular] → Decadienoyl Carnitine [cytosol] Closed in the default model.

3193. Transport of Isovaleryl Carnitine (MAR11271)
   Isovaleryl Carnitine [extracellular] ⇌ Isovaleryl Carnitine [cytosol]

3194. Transport of Tetradecadienoyl Carnitine (MAR11278)
   Tetradecadienoyl Carnitine [extracellular] → Tetradecadienoyl Carnitine [cytosol] Closed in the default model.

3195. Transport of Tetradecenoyl Carnitine (MAR11279)
   Tetradecenoyl Carnitine [extracellular] → Tetradecenoyl Carnitine [cytosol] Closed in the default model.

3196. Intracellular Transport for Benzoyl-Glycine (MAR11288)
   hippurate [mitochondria] ⇌ hippurate [cytosol]

3197. Transport of Hippurate (Benzoylglycine), Extracellular (MAR09930)
   hippurate [cytosol] ⇌ hippurate [extracellular]

3198. Transport of Phenylacetylglycine, Mitochondrial (MAR11289)
   phenylacetylglycine [mitochondria] → phenylacetylglycine [cytosol] Closed in the default model.

3199. Transport of phenylacetylglycine (MAR08798)
   phenylacetylglycine [cytosol] → phenylacetylglycine [extracellular]
   Evidence: PMID 19072164 Closed in the default model.

3200. Transport of Hexanoate (N-C6:0), Mitochondrial (MAR11290)
   Hexanoate (N-C6:0) [mitochondria] → Hexanoate (N-C6:0) [cytosol] Closed in the default model.

3201. Transport of Hexanoate (N-C6:0), Extracellular (MAR11292)
   Hexanoate (N-C6:0) [cytosol] → Hexanoate (N-C6:0) [extracellular] Closed in the default model.

3202. Transport of Hexanoate (N-C6:0), Peroxisome (MAR11291)
   Hexanoate (N-C6:0) [peroxisome] → Hexanoate (N-C6:0) [cytosol] Closed in the default model.

3203. Intracellular Transport of Pacald (MAR11296)
   phenylacetaldehyde [cytosol] → phenylacetaldehyde [mitochondria] Closed in the default model.

3204. Transport of Homocystine (MAR11300)
   L-Homocystine [cytosol] ⇌ L-Homocystine [extracellular]

3205. 3-Methoxytyramine Secretion via Secretory Vesicle (ATP Driven) (MAR11306)
   3 3-methoxytyramine [cytosol] + 2 ATP [cytosol] + 2 H2O [cytosol] → 2 ADP [cytosol] + 2 H+ [cytosol] + 2 Pi [cytosol] + 3 3-methoxytyramine [extracellular]
   Evidence: PMID 21749716

3206. Homocysteine Transport, Extracellular (MAR11313)
   homocysteine [extracellular] ⇌ homocysteine [cytosol]
   Evidence: PMID 21749716

3207. Proton Diffusion (MAR11318)
   H+ [extracellular] → H+ [cytosol]
   Evidence: PMID 21749716 Closed in the default model.

3208. Thiamine Monophosphate Transport (Passive - Red Blood Cell) (MAR11319)
   thiamin-P [extracellular] → thiamin-P [cytosol]
   Evidence: PMID 21749716 Closed in the default model.

3209. Core4 (Mucin O-Glycan) Export (MAR11324)
   core 4 [Golgi apparatus] → core 4 [extracellular]
   Evidence: PMID 25901891 Closed in the default model.

3210. Core5 (Mucin O-Glycan) Export (MAR11325)
   core 5 [Golgi apparatus] → core 5 [extracellular]
   Evidence: PMID 25901891 Closed in the default model.

3211. Core7 (Mucin O-Glycan) Export (MAR11326)
   core 7 [Golgi apparatus] → core 7 [extracellular]
   Evidence: PMID 25901891 Closed in the default model.

3212. Core8 (Mucin O-Glycan) Export (MAR11327)
   core 8 [Golgi apparatus] → core 8 [extracellular]
   Evidence: PMID 25901891 Closed in the default model.

3213. Dst_Antigen (Mucin O-Glycan) Export (MAR11328)
   disialyl-T antigen [Golgi apparatus] → disialyl-T antigen [extracellular]
   Evidence: PMID 25901891

3214. De-Fuc Form of Pa6 (W/O Peptide Linkage) Transport, Lysosome to Extracellular (MAR11334)
   de-Fuc form of PA6 (wo peptide linkage) [extracellular] → de-Fuc form of PA6 (wo peptide linkage) [cytosol]
   Evidence: PMID 25901891 Closed in the default model.

3215. Stn_Antigen (Mucin O-Glycan) Export (MAR11335)
   sialyl-Tn antigen [Golgi apparatus] → sialyl-Tn antigen [extracellular]
   Evidence: PMID 25901891

3216. Transport of F1Alpha, Lysosomal (MAR11354), EC 6.2.1.2
   F1alpha [extracellular] ⇌ F1alpha [lysosome]